Cardiolipin Biosynthesis CL(8:0/14:0/a-17:0/19:0) (SMP0674495)

Organism: Rattus norvegicus
Category: Metabolite Pathway / Metabolic
Propagated by homology from SMP0230340

Description
Cardiolipin (CL) is an important component of the inner mitochondrial membrane where it constitutes about 20% of the total lipid composition. It is essential for the optimal function of numerous enzymes that are involved in mitochondrial energy metabolism (Wikipedia). Cardiolipin biosynthesis occurs mainly in the mitochondria, but there also exists an alternative synthesis route for CDP-diacylglycerol that takes place in the endoplasmic reticulum. This second route may supplement this pathway. All membrane-localized enzymes are coloured dark green in the image. First, dihydroxyacetone phosphate (or glycerone phosphate) from glycolysis is used by the cytosolic enzyme glycerol-3-phosphate dehydrogenase [NAD(+)] to synthesize sn-glycerol 3-phosphate. Second, the mitochondrial outer membrane enzyme glycerol-3-phosphate acyltransferase esterifies an acyl-group to the sn-1 position of sn-glycerol 3-phosphate to form 1-acyl-sn-glycerol 3-phosphate (lysophosphatidic acid or LPA). Third, the enzyme 1-acyl-sn-glycerol-3-phosphate acyltransferase converts LPA into phosphatidic acid (PA or 1,2-diacyl-sn-glycerol 3-phosphate) by esterifying an acyl-group to the sn-2 position of the glycerol backbone. PA is then transferred to the inner mitochondrial membrane to continue cardiolipin synthesis. Fourth, magnesium-dependent phosphatidate cytidylyltransferase catalyzes the conversion of PA into CDP-diacylglycerol. Fifth, CDP-diacylglycerol--glycerol-3-phosphate 3-phosphatidyltransferase synthesizes phosphatidylglycerophosphate (PGP). Sixth, phosphatidylglycerophosphatase and protein-tyrosine phosphatase dephosphorylates PGP to form phosphatidylglycerol (PG). Last, cardiolipin synthase catalyzes the synthesis of cardiolipin by transferring a phosphatidyl group from a second CDP-diacylglycerol to PG. It requires a divalent metal cation cofactor.

References
PMID 15057822, PMID 22673903, PMID 15489334, PMID 15632090